One subsystem of reconB (resendislab/Modeling_Heterogeneity_Cancer_Metabolism_MICOM), a genome-scale metabolic model of Homo sapiens: 10 reactions.

reaction | equation | compartment | EC | gene rule | PMID
lipid, flip-flop intracellular transport | 2-trans,6-trans-farnesyl diphosphate(3-) [peroxisome] <=> 2-trans,6-trans-farnesyl diphosphate(3-) [endoplasmic reticulum] | several | - | - | 12840657, 14713247, 12121718
glyoxylate transport, peroxisomal | glyoxylate [cytoplasm] <=> glyoxylate [peroxisome] | several | - | - | 15240345
glycolate transport into peroxisome | glycolate [cytoplasm] => glycolate [peroxisome] | several | - | - | 15240345
glycine passive transport to peroxisome | glycine [cytoplasm] <=> glycine [peroxisome] | several | - | - | 15240345
hydrogen peroxide peroxisomal transport via diffusion | hydrogen peroxide [cytoplasm] <=> hydrogen peroxide [peroxisome] | several | - | - | 2989289
H2O transport, peroxisomal | H2O [cytoplasm] <=> H2O [peroxisome] | several | - | - | -
Isopentenyl diphosphate transport (peroxisome) | isopentenyl diphosphate(3-) [peroxisome] <=> isopentenyl diphosphate(3-) [cytoplasm] | several | 5.3.3.2 | - | 11111079
ammonia peroxisomal transport | ammonium [cytoplasm] <=> ammonium [peroxisome] | several | - | - | -
O2  transport, peroxisomal | dioxygen [cytoplasm] <=> dioxygen [peroxisome] | several | - | - | -
Diphosphate transporter, peroxisome | diphosphate(3-) [cytoplasm] <=> diphosphate(3-) [peroxisome] | several | - | - | -

Subsystem: Transport, peroxisomal